One subsystem of Rectum.out.p_ctg.gfa.seq.fa.len.linear.fa.bin.1282 (ParkinsonLab/ChickenGIT_modeling), a genome-scale metabolic model of an organism or community that the file does not name: 4 reactions and 2 genes.
The model file names no subsystems; reactions are grouped by the subsystem or pathway that their identifiers have in BiGG, VMH, KEGG or MetaCyc, so a group may be only a fragment of its pathway.

reaction | equation | compartment | EC | gene rule | PMID
UDP-N-acetyl-D-glucosamine 2-epimerase | H2O + UDP-N-acetylglucosamine -> UDP + N-Acetyl-D-mannosamine | cytosol | 5.1.3.14 | Rectum_out_p_ctg_gfa_seq_fa_len_linear_f_726924_725824 | -
UDP-N-acetyl-D-glucosamine 2-epimerase | UDP-N-acetylglucosamine <-> UDP-N-acetyl-D-mannosamine | cytosol | 5.1.3.14 | Rectum_out_p_ctg_gfa_seq_fa_len_linear_f_726924_725824 | -
N-acetyl-D-mannosamine N-acetylmannosaminohydrolase | H2O + UDP-N-acetyl-D-mannosamine -> UDP + N-Acetyl-D-mannosamine | cytosol | 5.1.3.14 | Rectum_out_p_ctg_gfa_seq_fa_len_linear_f_726924_725824 | -
UDP-N-acetyl-D-glucosamine:undecaprenyl-phosphate N-acetyl-D-glucosamine phosphotransferase | UDP-N-acetylglucosamine + Undecaprenylphosphate <-> UMP + Undecaprenyl diphospho N-acetyl-glucosamine | cytosol | 2.7.8.33 | Rectum_out_p_ctg_gfa_seq_fa_len_linear_f_1103646_1104605 | -

Subsystem: Salmonella enterica serotype O:54 O antigen biosynthesis